Histidine metabolism in an organism or community that the file does not name
Subsystem of CL_bin_27_pep (JianfengLiu1/Biohydrogen_GEMs_iMeta), a genome-scale metabolic model of an organism or community that the file does not name. It holds 11 reactions and 5 genes.
The model file names no subsystems; reactions are grouped by the subsystem or pathway that their identifiers have in BiGG, VMH, KEGG or MetaCyc, so a group may be only a fragment of its pathway.

1. Phosphoribosylpyrophosphate synthetase (PRPPS), EC 2.7.6.1
   ATP + Alpha-D-Ribose 5-phosphate <-> AMP + H+ + 5-Phospho-alpha-D-ribose 1-diphosphate  (cytosol)
   Genes: CL_bin_27_GM001377

2. ATP phosphoribosyltransferase (ATPPRT), EC 2.4.2.17
   ATP + 5-Phospho-alpha-D-ribose 1-diphosphate -> 1-(5-Phosphoribosyl)-ATP + Diphosphate  (cytosol)

3. 1-(5-phosphoribosyl)-5-[(5-phosphoribosylamino)methylideneamino)imidazole-4-carboxamide isomerase (PRMICI), EC 5.3.1.16
   1-(5-Phosphoribosyl)-5-[(5-phosphoribosylamino)methylideneamino]imidazole-4-carboxamide <-> 5-[(5-phospho-1-deoxyribulos-1-ylamino)methylideneamino]-1-(5-phosphoribosyl)imidazole-4-carboxamide  (cytosol)

4. Imidazole-glycerol-3-phosphate synthase (IG3PS), EC 2.4.2.-, 4.1.3.-, 4.3.2.
   5-[(5-phospho-1-deoxyribulos-1-ylamino)methylideneamino]-1-(5-phosphoribosyl)imidazole-4-carboxamide + L-Glutamine -> D-erythro-1-(Imidazol-4-yl)glycerol 3-phosphate + 5-Amino-1-(5-Phospho-D-ribosyl)imidazole-4-carboxamide + L-Glutamate + H+  (cytosol)

5. Histidinol-phosphate transaminase (HSTPT), EC 2.6.1.9
   3-(Imidazol-4-yl)-2-oxopropyl phosphate + L-Glutamate -> L-Histidinol phosphate + 2-Oxoglutarate  (cytosol)

6. Histidinol-phosphatase, cytosol (HP), EC 3.1.3.15
   H2O + H+ + L-Histidinol phosphate -> L-Histidinol + Phosphate  (cytosol)

7. Histidinol dehydrogenase (HISTD), EC 1.1.1.23
   L-Histidinol + H2O + 2 NAD+ -> 3 H+ + L-Histidine + 2 NADH  (cytosol)

8. Histidase r (HISDr), EC 4.3.1.3
   L-Histidine -> Ammonium + Urocanate  (cytosol)
   Genes: CL_bin_27_GM000200

9. Urocanase (URCN), EC 4.2.1.49
   H2O + Urocanate -> 4-Imidazolone-5-propanoate  (cytosol)
   Genes: CL_bin_27_GM001402

10. Imidazolonepropionase (IZPN), EC 3.5.2.7
   4-Imidazolone-5-propanoate + H2O -> N-Formimidoyl-L-glutamate  (cytosol)
   Genes: CL_bin_27_GM000201

11. Formimidoyltransferase cyclodeaminase (GluForTx), EC 2.1.2.5, 4.3.1.4
   N-Formimidoyl-L-glutamate + 5,6,7,8-Tetrahydrofolate -> 5-Formiminotetrahydrofolate + L-Glutamate  (cytosol)
   Genes: CL_bin_27_GM000203

Genes: CL_bin_27_GM000203, CL_bin_27_GM000200, CL_bin_27_GM000201, CL_bin_27_GM001377, CL_bin_27_GM001402